A KEGG organism pathway
Organism: Vreelandella neptunia MSP3 (Prokaryotes > Bacteria > other Gammaproteobacteria > Vreelandella)
Derived from the reference map by orthology, which does not show that the pathway is active here.
Only part of this genome's gene assignments is listed here. (part 2 of 7)

Reaction sequence 8:
6. New starting compound: Dimethylbenzimidazole <=> N1-(5-Phospho-alpha-D-ribosyl)-5,6-dimethylbenzimidazole. Nicotinate D-ribonucleotide + Dimethylbenzimidazole <=> Nicotinate + N1-(5-Phospho-alpha-D-ribosyl)-5,6-dimethylbenzimidazole + H+ (R04148, EC 2.4.2.21). Catalysed by nicotinate-nucleotide--dimethylbenzimidazole phosphoribosyltransferase: cobT (QEN58_11445).
7. N1-(5-Phospho-alpha-D-ribosyl)-5,6-dimethylbenzimidazole <=> alpha-Ribazole. N1-(5-Phospho-alpha-D-ribosyl)-5,6-dimethylbenzimidazole + H2O <=> alpha-Ribazole + Orthophosphate (R04594, EC 3.1.3.73). Catalysed by alpha-ribazole phosphatase: QEN58_11420.
8. Adenosine-GDP-cobinamide + alpha-Ribazole <=> Cobamide coenzyme. Cobamide coenzyme + GMP <=> Adenosine-GDP-cobinamide + alpha-Ribazole (R05223, EC 2.7.8.26). Catalysed by adenosylcobinamide-GDP ribazoletransferase: cobS (QEN58_11425).

Reaction sequence 9:
1. Oxaloacetate + Propanoyl-CoA <=> 2-Methylcitrate. 2-Methylcitrate + CoA <=> Propanoyl-CoA + Oxaloacetate + H2O (R00931, EC 2.3.3.5). Catalysed by 2-methylcitrate synthase: prpC.
2. 2-Methylcitrate <=> 2-Methyl-trans-aconitate. 2-Methylcitrate <=> 2-Methyl-trans-aconitate + H2O (R11263, EC 4.2.1.117). Catalysed by 2-methylcitrate dehydratase (2-methyl-trans-aconitate forming): acnD (QEN58_12210).
3. 2-Methyl-trans-aconitate <=> (Z)-But-2-ene-1,2,3-tricarboxylate (R11264, EC 5.3.3.-). Catalysed by 2-methylaconitate isomerase: prpF (QEN58_12205).
Alternative to steps 2-3: 2-Methylcitrate <=> (Z)-But-2-ene-1,2,3-tricarboxylate. 2-Methylcitrate <=> (Z)-But-2-ene-1,2,3-tricarboxylate + H2O (R04424, EC 4.2.1.79). Catalysed by 2-methylcitrate dehydratase: prpD (QEN58_12200).
4. (Z)-But-2-ene-1,2,3-tricarboxylate <=> (2S,3R)-3-Hydroxybutane-1,2,3-tricarboxylate. (2S,3R)-3-Hydroxybutane-1,2,3-tricarboxylate <=> (Z)-But-2-ene-1,2,3-tricarboxylate + H2O (R04425, EC 4.2.1.99). Catalysed by aconitate hydratase 2 / 2-methylisocitrate dehydratase: acnB; aconitate hydratase A / 2-methylisocitrate dehydratase: QEN58_13530, acnA.
5. (2S,3R)-3-Hydroxybutane-1,2,3-tricarboxylate <=> Succinate. (2S,3R)-3-Hydroxybutane-1,2,3-tricarboxylate <=> Pyruvate + Succinate (R00409, EC 4.1.3.30). Catalysed by isocitrate/methylisocitrate lyase: QEN58_05645; methylisocitrate lyase: prpB (QEN58_12220).
6. Succinate <=> Fumarate. Reaction R02164 (sdhA, QEN58_05460, sdhC, sdhD, frdA, QEN58_17270, QEN58_17265, QEN58_17260), as in step 8 of reaction sequence 3.
7. Fumarate <=> (S)-Malate. Reaction R01082 (QEN58_09200, QEN58_10580), as in step 9 of reaction sequence 3.
8. (S)-Malate <=> Oxaloacetate. Reaction R00342 (QEN58_06390), as in step 10 of reaction sequence 3.

Reaction sequence 10 (genes listed for only part of it):
1. 5-Phospho-alpha-D-ribose 1-diphosphate <=> 1-(5-Phospho-D-ribosyl)-ATP. 1-(5-Phospho-D-ribosyl)-ATP + Diphosphate <=> ATP + 5-Phospho-alpha-D-ribose 1-diphosphate (R01071, EC 2.4.2.17). Catalysed by ATP phosphoribosyltransferase: hisG (QEN58_07225).
2. 1-(5-Phospho-D-ribosyl)-ATP <=> Phosphoribosyl-AMP. 1-(5-Phospho-D-ribosyl)-ATP + H2O <=> Phosphoribosyl-AMP + Diphosphate (R04035, EC 3.6.1.31). Catalysed by phosphoribosyl-ATP pyrophosphohydrolase: QEN58_15515.
3. Phosphoribosyl-AMP <=> 5-(5-Phospho-D-ribosylaminoformimino)-1-(5-phosphoribosyl)-imidazole-4-carboxamide. Phosphoribosyl-AMP + H2O <=> 5-(5-Phospho-D-ribosylaminoformimino)-1-(5-phosphoribosyl)-imidazole-4-carboxamide (R04037, EC 3.5.4.19). Catalysed by phosphoribosyl-AMP cyclohydrolase: hisI (QEN58_09395).
4. 5-(5-Phospho-D-ribosylaminoformimino)-1-(5-phosphoribosyl)-imidazole-4-carboxamide <=> N-(5'-Phospho-D-1'-ribulosylformimino)-5-amino-1-(5''-phospho-D-ribosyl)-4-imidazolecarboxamide (R04640, EC 5.3.1.16). Catalysed by phosphoribosylformimino-5-aminoimidazole carboxamide ribotide isomerase: hisA (QEN58_15945).
5. N-(5'-Phospho-D-1'-ribulosylformimino)-5-amino-1-(5''-phospho-D-ribosyl)-4-imidazolecarboxamide <=> D-erythro-1-(Imidazol-4-yl)glycerol 3-phosphate. N-(5'-Phospho-D-1'-ribulosylformimino)-5-amino-1-(5''-phospho-D-ribosyl)-4-imidazolecarboxamide + L-Glutamine <=> D-erythro-1-(Imidazol-4-yl)glycerol 3-phosphate + 1-(5'-Phosphoribosyl)-5-amino-4-imidazolecarboxamide + L-Glutamate (R04558, EC 4.3.2.10). Catalysed by imidazole glycerol-phosphate synthase subunit HisF: hisF (QEN58_15950); imidazole glycerol-phosphate synthase subunit HisH: hisH (QEN58_15940).
6. D-erythro-1-(Imidazol-4-yl)glycerol 3-phosphate <=> 3-(Imidazol-4-yl)-2-oxopropyl phosphate. D-erythro-1-(Imidazol-4-yl)glycerol 3-phosphate <=> 3-(Imidazol-4-yl)-2-oxopropyl phosphate + H2O (R03457, EC 4.2.1.19). Catalysed by imidazoleglycerol-phosphate dehydratase: hisB (QEN58_15935).
7. 3-(Imidazol-4-yl)-2-oxopropyl phosphate <=> L-Histidinol phosphate. Reaction R03243.
8. L-Histidinol phosphate <=> L-Histidinol. Reaction R03013.
9. L-Histidinol <=> L-Histidinal. L-Histidinol + NAD+ <=> L-Histidinal + NADH + H+ (R03012, EC 1.1.1.23). Catalysed by histidinol dehydrogenase: hisD (QEN58_07230).
10. L-Histidinal <=> L-Histidine. L-Histidinal + H2O + NAD+ <=> L-Histidine + NADH + H+ (R01163, EC 1.1.1.23). Catalysed by histidinol dehydrogenase: hisD.

Reaction sequence 11 (genes listed for only part of it):
1. L-Aspartate <=> 4-Phospho-L-aspartate. Reaction R00480.
2. 4-Phospho-L-aspartate <=> L-Aspartate 4-semialdehyde. L-Aspartate 4-semialdehyde + Orthophosphate + NADP+ <=> 4-Phospho-L-aspartate + NADPH + H+ (R02291, EC 1.2.1.11). Catalysed by aspartate-semialdehyde dehydrogenase: asd (QEN58_10720).
3. L-Aspartate 4-semialdehyde <=> (2S,4S)-4-Hydroxy-2,3,4,5-tetrahydrodipicolinate. Reaction R10147.
4. (2S,4S)-4-Hydroxy-2,3,4,5-tetrahydrodipicolinate <=> 2,3,4,5-Tetrahydrodipicolinate. 2,3,4,5-Tetrahydrodipicolinate + NAD+ + H2O <=> (2S,4S)-4-Hydroxy-2,3,4,5-tetrahydrodipicolinate + NADH + H+ (R04198, EC 1.17.1.8). Catalysed by 4-hydroxy-tetrahydrodipicolinate reductase: dapB (QEN58_01500). Alternatively: 2,3,4,5-Tetrahydrodipicolinate + NADP+ + H2O <=> (2S,4S)-4-Hydroxy-2,3,4,5-tetrahydrodipicolinate + NADPH + H+ (R04199, EC 1.17.1.8). Catalysed by 4-hydroxy-tetrahydrodipicolinate reductase: dapB.
5. 2,3,4,5-Tetrahydrodipicolinate <=> N-Succinyl-2-L-amino-6-oxoheptanedioate. Succinyl-CoA + 2,3,4,5-Tetrahydrodipicolinate + H2O <=> CoA + N-Succinyl-2-L-amino-6-oxoheptanedioate (R04365, EC 2.3.1.117). Catalysed by 2,3,4,5-tetrahydropyridine-2,6-dicarboxylate N-succinyltransferase: dapD (QEN58_02395).
6. N-Succinyl-2-L-amino-6-oxoheptanedioate <=> N-Succinyl-LL-2,6-diaminoheptanedioate. N-Succinyl-LL-2,6-diaminoheptanedioate + 2-Oxoglutarate <=> N-Succinyl-2-L-amino-6-oxoheptanedioate + L-Glutamate (R04475, EC 2.6.1.17). Catalysed by acetylornithine/N-succinyldiaminopimelate aminotransferase: QEN58_13905; N-succinyldiaminopimelate aminotransferase: dapC (QEN58_02405).
7. N-Succinyl-LL-2,6-diaminoheptanedioate <=> LL-2,6-Diaminoheptanedioate. N-Succinyl-LL-2,6-diaminoheptanedioate + H2O <=> Succinate + LL-2,6-Diaminoheptanedioate (R02734, EC 3.5.1.18). Catalysed by succinyl-diaminopimelate desuccinylase: dapE (QEN58_02390).
8. LL-2,6-Diaminoheptanedioate <=> meso-2,6-Diaminoheptanedioate (R02735, EC 5.1.1.7). Catalysed by diaminopimelate epimerase: dapF (QEN58_18805).
9. meso-2,6-Diaminoheptanedioate <=> L-Lysine. meso-2,6-Diaminoheptanedioate <=> L-Lysine + CO2 (R00451, EC 4.1.1.20). Catalysed by diaminopimelate decarboxylase: lysA (QEN58_18810).

Reaction sequence 12 (genes listed for only part of it):
1. GTP <=> 2,5-Diamino-6-(5-phospho-D-ribosylamino)pyrimidin-4(3H)-one. GTP + 4 H2O <=> Formate + 2,5-Diamino-6-(5-phospho-D-ribosylamino)pyrimidin-4(3H)-one + 2 Orthophosphate (R00425, EC 3.5.4.25). Catalysed by GTP cyclohydrolase II: ribA (QEN58_05075), ribA (QEN58_18385); 3,4-dihydroxy 2-butanone 4-phosphate synthase / GTP cyclohydrolase II: ribBA (QEN58_06235).
2. 2,5-Diamino-6-(5-phospho-D-ribosylamino)pyrimidin-4(3H)-one <=> 5-Amino-6-(5'-phosphoribosylamino)uracil. 2,5-Diamino-6-(5-phospho-D-ribosylamino)pyrimidin-4(3H)-one + H2O <=> 5-Amino-6-(5'-phosphoribosylamino)uracil + Ammonia (R03459, EC 3.5.4.26). Catalysed by diaminohydroxyphosphoribosylaminopyrimidine deaminase / 5-amino-6-(5-phosphoribosylamino)uracil reductase: ribD (QEN58_06230).
3. 5-Amino-6-(5'-phosphoribosylamino)uracil <=> 5-Amino-6-(5'-phospho-D-ribitylamino)uracil. 5-Amino-6-(5'-phospho-D-ribitylamino)uracil + NADP+ <=> 5-Amino-6-(5'-phosphoribosylamino)uracil + NADPH + H+ (R03458, EC 1.1.1.193). Catalysed by diaminohydroxyphosphoribosylaminopyrimidine deaminase / 5-amino-6-(5-phosphoribosylamino)uracil reductase: ribD.
4. 5-Amino-6-(5'-phospho-D-ribitylamino)uracil <=> 5-Amino-6-(1-D-ribitylamino)uracil. Reaction R07280.
5. New starting compound: D-Ribulose 5-phosphate <=> L-3,4-Dihydroxybutan-2-one 4-phosphate. D-Ribulose 5-phosphate <=> L-3,4-Dihydroxybutan-2-one 4-phosphate + Formate (R07281, EC 4.1.99.12). Catalysed by 3,4-dihydroxy 2-butanone 4-phosphate synthase / GTP cyclohydrolase II: ribBA.
6. 5-Amino-6-(1-D-ribitylamino)uracil + L-3,4-Dihydroxybutan-2-one 4-phosphate <=> 6,7-Dimethyl-8-(D-ribityl)lumazine. 5-Amino-6-(1-D-ribitylamino)uracil + L-3,4-Dihydroxybutan-2-one 4-phosphate <=> 6,7-Dimethyl-8-(D-ribityl)lumazine + 2 H2O + Orthophosphate (R04457, EC 2.5.1.78). Catalysed by 6,7-dimethyl-8-ribityllumazine synthase: ribE (QEN58_06240).
7. 6,7-Dimethyl-8-(D-ribityl)lumazine <=> Riboflavin. Reaction R00066.
8. Riboflavin <=> FMN. ATP + Riboflavin <=> ADP + FMN (R00549, EC 2.7.1.26). Catalysed by riboflavin kinase / FMN adenylyltransferase: ribF (QEN58_16355).
9. FMN <=> FAD. ATP + FMN <=> Diphosphate + FAD (R00161, EC 2.7.7.2). Catalysed by riboflavin kinase / FMN adenylyltransferase: ribF.

Reaction sequence 13 (genes listed for only part of it):
1. Chorismate <=> 4-Hydroxybenzoate. Reaction R01302.
2. 4-Hydroxybenzoate + all-trans-Polyprenyl diphosphate <=> 4-Hydroxy-3-polyprenylbenzoate. all-trans-Polyprenyl diphosphate + 4-Hydroxybenzoate <=> 4-Hydroxy-3-polyprenylbenzoate + Diphosphate (R05000, EC 2.5.1.39). Catalysed by 4-hydroxybenzoate polyprenyltransferase: ubiA (QEN58_18960).
3. 4-Hydroxy-3-polyprenylbenzoate <=> 2-Polyprenylphenol. 2-Polyprenylphenol + CO2 <=> 4-Hydroxy-3-polyprenylbenzoate (R04985, EC 4.1.1.98). Catalysed by 4-hydroxy-3-polyprenylbenzoate decarboxylase: ubiD (QEN58_02520); flavin prenyltransferase: QEN58_11025.
4. 2-Polyprenylphenol <=> 2-Polyprenyl-6-hydroxyphenol. Reaction R08768.
5. 2-Polyprenyl-6-hydroxyphenol <=> 2-Polyprenyl-6-methoxyphenol. 2-Polyprenyl-6-hydroxyphenol + S-Adenosyl-L-methionine <=> 2-Polyprenyl-6-methoxyphenol + S-Adenosyl-L-homocysteine (R08769, EC 2.1.1.222). Catalysed by 2-polyprenyl-6-hydroxyphenyl methylase / 3-demethylubiquinone-9 3-methyltransferase: ubiG (QEN58_09305).
6. 2-Polyprenyl-6-methoxyphenol <=> 2-Methoxy-6-all-trans-polyprenyl-1,4-benzoquinol. 2-Polyprenyl-6-methoxyphenol + Oxygen <=> 2-Methoxy-6-all-trans-polyprenyl-1,4-benzoquinol + H2O (R12658, EC 1.14.13.-). Catalysed by 2-octaprenyl-6-methoxyphenol hydroxylase: ubiH (QEN58_00140).
7. 2-Methoxy-6-all-trans-polyprenyl-1,4-benzoquinol <=> 5-Methoxy-2-methyl-3-(all-trans-polyprenyl)benzene-1,4-diol. S-Adenosyl-L-methionine + 2-Methoxy-6-all-trans-polyprenyl-1,4-benzoquinol <=> S-Adenosyl-L-homocysteine + 5-Methoxy-2-methyl-3-(all-trans-polyprenyl)benzene-1,4-diol (R09737, EC 2.1.1.201). Catalysed by demethylmenaquinone methyltransferase / 2-methoxy-6-polyprenyl-1,4-benzoquinol methylase: ubiE (QEN58_15500).
8. 5-Methoxy-2-methyl-3-(all-trans-polyprenyl)benzene-1,4-diol <=> 3-Demethylubiquinol. 5-Methoxy-2-methyl-3-(all-trans-polyprenyl)benzene-1,4-diol + Reduced acceptor + Oxygen <=> 3-Demethylubiquinol + Acceptor + H2O (R12067, EC 1.14.99.60). Catalysed by 3-demethoxyubiquinol 3-hydroxylase: coq7 (QEN58_12595).
9. 3-Demethylubiquinol <=> Ubiquinol. S-Adenosyl-L-methionine + 3-Demethylubiquinol <=> S-Adenosyl-L-homocysteine + Ubiquinol (R12657, EC 2.1.1.64). Catalysed by 2-polyprenyl-6-hydroxyphenyl methylase / 3-demethylubiquinone-9 3-methyltransferase: ubiG.

Reaction sequence 14:
1. D-Fructose 6-phosphate <=> D-Glucosamine 6-phosphate. L-Glutamine + D-Fructose 6-phosphate <=> L-Glutamate + D-Glucosamine 6-phosphate (R00768, EC 2.6.1.16). Catalysed by glutamine---fructose-6-phosphate transaminase (isomerizing): glmS (QEN58_19250).
2. D-Glucosamine 6-phosphate <=> alpha-D-Glucosamine 1-phosphate. alpha-D-Glucosamine 1-phosphate <=> D-Glucosamine 6-phosphate (R02060, EC 5.4.2.10). Catalysed by phosphoglucosamine mutase: glmM (QEN58_01540).
3. alpha-D-Glucosamine 1-phosphate <=> N-Acetyl-alpha-D-glucosamine 1-phosphate. Acetyl-CoA + alpha-D-Glucosamine 1-phosphate <=> CoA + N-Acetyl-alpha-D-glucosamine 1-phosphate (R05332, EC 2.3.1.157). Catalysed by bifunctional UDP-N-acetylglucosamine pyrophosphorylase / glucosamine-1-phosphate N-acetyltransferase: glmU (QEN58_19255).
4. N-Acetyl-alpha-D-glucosamine 1-phosphate <=> UDP-N-acetyl-alpha-D-glucosamine. UTP + N-Acetyl-alpha-D-glucosamine 1-phosphate <=> Diphosphate + UDP-N-acetyl-alpha-D-glucosamine (R00416, EC 2.7.7.23). Catalysed by bifunctional UDP-N-acetylglucosamine pyrophosphorylase / glucosamine-1-phosphate N-acetyltransferase: glmU.
5. UDP-N-acetyl-alpha-D-glucosamine <=> UDP-N-acetyl-3-(1-carboxyvinyl)-D-glucosamine. Phosphoenolpyruvate + UDP-N-acetyl-alpha-D-glucosamine <=> UDP-N-acetyl-3-(1-carboxyvinyl)-D-glucosamine + Orthophosphate (R00660, EC 2.5.1.7). Catalysed by UDP-N-acetylglucosamine 1-carboxyvinyltransferase: murA (QEN58_07220).
6. UDP-N-acetyl-3-(1-carboxyvinyl)-D-glucosamine <=> UDP-N-acetylmuramate. UDP-N-acetylmuramate + NAD+ <=> UDP-N-acetyl-3-(1-carboxyvinyl)-D-glucosamine + NADH + H+ (R03191, EC 1.3.1.98). Catalysed by UDP-N-acetylmuramate dehydrogenase: murB (QEN58_07475). Alternatively: UDP-N-acetylmuramate + NADP+ <=> UDP-N-acetyl-3-(1-carboxyvinyl)-D-glucosamine + NADPH + H+ (R03192, EC 1.3.1.98). Catalysed by UDP-N-acetylmuramate dehydrogenase: murB.

Reaction sequence 15 (genes listed for only part of it):
1. Phosphoenolpyruvate + D-Erythrose 4-phosphate <=> 2-Dehydro-3-deoxy-D-arabino-heptonate 7-phosphate. Phosphoenolpyruvate + D-Erythrose 4-phosphate + H2O <=> 2-Dehydro-3-deoxy-D-arabino-heptonate 7-phosphate + Orthophosphate (R01826, EC 2.5.1.54). Catalysed by 3-deoxy-7-phosphoheptulonate synthase: QEN58_02535.
2. 2-Dehydro-3-deoxy-D-arabino-heptonate 7-phosphate <=> 3-Dehydroquinate. 2-Dehydro-3-deoxy-D-arabino-heptonate 7-phosphate <=> 3-Dehydroquinate + Orthophosphate (R03083, EC 4.2.3.4). Catalysed by 3-dehydroquinate synthase: aroB (QEN58_03375).
3. 3-Dehydroquinate <=> 3-Dehydroshikimate. 3-Dehydroquinate <=> 3-Dehydroshikimate + H2O (R03084, EC 4.2.1.10). Catalysed by 3-dehydroquinate dehydratase II: aroQ (QEN58_18865).
4. 3-Dehydroshikimate <=> Shikimate. Shikimate + NADP+ <=> 3-Dehydroshikimate + NADPH + H+ (R02413, EC 1.1.1.25). Catalysed by shikimate dehydrogenase: aroE (QEN58_02905).
5. Shikimate <=> Shikimate 3-phosphate. ATP + Shikimate <=> ADP + Shikimate 3-phosphate (R02412, EC 2.7.1.71). Catalysed by shikimate kinase: aroK (QEN58_03370).
6. Shikimate 3-phosphate <=> 5-O-(1-Carboxyvinyl)-3-phosphoshikimate. Reaction R03460.
7. 5-O-(1-Carboxyvinyl)-3-phosphoshikimate <=> Chorismate. 5-O-(1-Carboxyvinyl)-3-phosphoshikimate <=> Chorismate + Orthophosphate (R01714, EC 4.2.3.5). Catalysed by chorismate synthase: aroC (QEN58_12485).

Reaction sequence 16:
1. L-Glutamate <=> N-Acetyl-L-glutamate. Acetyl-CoA + L-Glutamate <=> CoA + N-Acetyl-L-glutamate (R00259, EC 2.3.1.1). Catalysed by glutamate N-acetyltransferase / amino-acid N-acetyltransferase: argJ (QEN58_07410); amino-acid N-acetyltransferase: argA (QEN58_03595); N-acetylglutamate synthase: QEN58_13035.
2. N-Acetyl-L-glutamate <=> N-Acetyl-L-glutamate 5-phosphate. ATP + N-Acetyl-L-glutamate <=> ADP + N-Acetyl-L-glutamate 5-phosphate (R02649, EC 2.7.2.8). Catalysed by acetylglutamate kinase: argB (QEN58_02320).
3. N-Acetyl-L-glutamate 5-phosphate <=> N-Acetyl-L-glutamate 5-semialdehyde. N-Acetyl-L-glutamate 5-semialdehyde + Orthophosphate + NADP+ <=> N-Acetyl-L-glutamate 5-phosphate + NADPH + H+ (R03443, EC 1.2.1.38). Catalysed by N-acetyl-gamma-glutamyl-phosphate reductase: argC (QEN58_19365).
4. N-Acetyl-L-glutamate 5-semialdehyde <=> N-Acetylornithine. N-Acetylornithine + 2-Oxoglutarate <=> N-Acetyl-L-glutamate 5-semialdehyde + L-Glutamate (R02283, EC 2.6.1.11). Catalysed by acetylornithine/N-succinyldiaminopimelate aminotransferase: QEN58_13905.
5. N-Acetylornithine <=> L-Ornithine. N-Acetylornithine + H2O <=> Acetate + L-Ornithine (R00669, EC 3.5.1.16). Catalysed by acetylornithine deacetylase: argE (QEN58_01140), argE (QEN58_17885). Alternatively: N-Acetylornithine + L-Glutamate <=> L-Ornithine + N-Acetyl-L-glutamate (R02282, EC 2.3.1.35). Catalysed by glutamate N-acetyltransferase / amino-acid N-acetyltransferase: argJ.

Reaction sequence 17 (genes listed for only part of it):
1. L-Leucine <=> 4-Methyl-2-oxopentanoate. L-Leucine + 2-Oxoglutarate <=> 4-Methyl-2-oxopentanoate + L-Glutamate (R01090, EC 2.6.1.42). Catalysed by branched-chain amino acid aminotransferase: QEN58_02635, QEN58_03075.
2. 4-Methyl-2-oxopentanoate + Enzyme N6-(lipoyl)lysine => [Dihydrolipoyllysine-residue (2-methylpropanoyl)transferase] S-(3-methylbutanoyl)dihydrolipoyllysine. 4-Methyl-2-oxopentanoate + Thiamin diphosphate <=> 3-Methyl-1-hydroxybutyl-ThPP + CO2 (R07601, EC 1.2.4.4). Catalysed by 2-oxoisovalerate dehydrogenase E1 component subunit alpha: QEN58_10065; 2-oxoisovalerate dehydrogenase E1 component subunit beta: QEN58_10060. Then: 3-Methyl-1-hydroxybutyl-ThPP + Enzyme N6-(lipoyl)lysine <=> [Dihydrolipoyllysine-residue (2-methylpropanoyl)transferase] S-(3-methylbutanoyl)dihydrolipoyllysine + Thiamin diphosphate (R07602, EC 1.2.4.4). Catalysed by 2-oxoisovalerate dehydrogenase E1 component subunit alpha: QEN58_10065; 2-oxoisovalerate dehydrogenase E1 component subunit beta: QEN58_10060.
3. [Dihydrolipoyllysine-residue (2-methylpropanoyl)transferase] S-(3-methylbutanoyl)dihydrolipoyllysine <=> 3-Methylbutanoyl-CoA + Enzyme N6-(dihydrolipoyl)lysine. 3-Methylbutanoyl-CoA + Enzyme N6-(dihydrolipoyl)lysine <=> CoA + [Dihydrolipoyllysine-residue (2-methylpropanoyl)transferase] S-(3-methylbutanoyl)dihydrolipoyllysine (R04097, EC 2.3.1.168). Catalysed by 2-oxoisovalerate dehydrogenase E2 component (dihydrolipoyl transacylase): QEN58_10055.
4. Enzyme N6-(dihydrolipoyl)lysine <=> Enzyme N6-(lipoyl)lysine. Reaction R07618 (lpdA), as in step 6 of reaction sequence 3.
5. From the product of step 3: 3-Methylbutanoyl-CoA <=> 3-Methylcrotonyl-CoA. Reaction R04095.
6. 3-Methylcrotonyl-CoA <=> 3-Methylglutaconyl-CoA. ATP + 3-Methylcrotonyl-CoA + HCO3- <=> ADP + Orthophosphate + 3-Methylglutaconyl-CoA (R04138, EC 6.4.1.4). Catalysed by 3-methylcrotonyl-CoA carboxylase beta subunit: QEN58_07865.
7. 3-Methylglutaconyl-CoA <=> (S)-3-Hydroxy-3-methylglutaryl-CoA. Reaction R02085.
8. (S)-3-Hydroxy-3-methylglutaryl-CoA <=> Acetoacetate. Reaction R01360.

Reaction sequence 18:
1. Acetyl-CoA + Oxaloacetate <=> Citrate. Reaction R00351 (gltA, prpC), as in step 1 of reaction sequence 3.
2. Citrate <=> cis-Aconitate. Reaction R01325 (acnB, QEN58_13530, acnA), as in step 2 of reaction sequence 3.
3. cis-Aconitate <=> Isocitrate. Reaction R01900 (acnB, QEN58_13530, acnA), as in step 2 of reaction sequence 3.
4. Isocitrate <=> Glyoxylate. Isocitrate <=> Succinate + Glyoxylate (R00479, EC 4.1.3.1). Catalysed by isocitrate/methylisocitrate lyase: QEN58_05645.
5. Acetyl-CoA + Glyoxylate <=> (S)-Malate. (S)-Malate + CoA <=> Acetyl-CoA + H2O + Glyoxylate (R00472, EC 2.3.3.9). Catalysed by malate synthase: QEN58_18545.
6. (S)-Malate <=> Oxaloacetate. Reaction R00342 (QEN58_06390), as in step 10 of reaction sequence 3.

Reaction sequence 19 (genes listed for only part of it):
1. D-Erythrose 4-phosphate <=> 4-Phospho-D-erythronate. Reaction R01825.
2. 4-Phospho-D-erythronate <=> 2-Oxo-3-hydroxy-4-phosphobutanoate. 4-Phospho-D-erythronate + NAD+ <=> 2-Oxo-3-hydroxy-4-phosphobutanoate + NADH + H+ (R04210, EC 1.1.1.290). Catalysed by erythronate-4-phosphate dehydrogenase: pdxB (QEN58_05775).
3. 2-Oxo-3-hydroxy-4-phosphobutanoate <=> O-Phospho-4-hydroxy-L-threonine. O-Phospho-4-hydroxy-L-threonine + 2-Oxoglutarate <=> 2-Oxo-3-hydroxy-4-phosphobutanoate + L-Glutamate (R05085, EC 2.6.1.52). Catalysed by phosphoserine aminotransferase: serC (QEN58_08570).
4. O-Phospho-4-hydroxy-L-threonine <=> 2-Amino-3-oxo-4-phosphonooxybutyrate. O-Phospho-4-hydroxy-L-threonine + NAD+ <=> 2-Amino-3-oxo-4-phosphonooxybutyrate + NADH + H+ (R05681, EC 1.1.1.262). Catalysed by 4-hydroxythreonine-4-phosphate dehydrogenase: pdxA (QEN58_14515).
5. 2-Amino-3-oxo-4-phosphonooxybutyrate <=> 3-Amino-2-oxopropyl phosphate. 2-Amino-3-oxo-4-phosphonooxybutyrate <=> 3-Amino-2-oxopropyl phosphate + CO2 (R07406, EC 1.1.1.262). Catalysed by 4-hydroxythreonine-4-phosphate dehydrogenase: pdxA.
6. 3-Amino-2-oxopropyl phosphate <=> Pyridoxine phosphate. 3-Amino-2-oxopropyl phosphate + 1-Deoxy-D-xylulose 5-phosphate <=> Pyridoxine phosphate + Orthophosphate + 2 H2O (R05838, EC 2.6.99.2). Catalysed by pyridoxine 5-phosphate synthase: pdxJ (QEN58_07745).
7. Pyridoxine phosphate <=> Pyridoxal phosphate. Pyridoxine phosphate + Oxygen <=> Hydrogen peroxide + Pyridoxal phosphate (R00278, EC 1.4.3.5). Catalysed by pyridoxamine 5'-phosphate oxidase: pdxH (QEN58_09470).

Reaction sequence 20 (genes listed for only part of it):
1. Betaine <=> N,N-Dimethylglycine. Reaction R13016.
2. N,N-Dimethylglycine <=> Sarcosine. N,N-Dimethylglycine + 2 Oxidized ferredoxin + H2O <=> Sarcosine + Formaldehyde + 2 Reduced ferredoxin + 2 H+ (R13028, EC 1.5.7.3). Catalysed by N,N-dimethylglycine/sarcosine dehydrogenase: dgcA (QEN58_02005).
3. Sarcosine <=> Glycine. Sarcosine + H2O + Oxygen <=> Glycine + Formaldehyde + Hydrogen peroxide (R00610, EC 1.5.3.1). Catalysed by sarcosine oxidase, subunit gamma: soxG (QEN58_02080). Alternatively: Sarcosine + Tetrahydrofolate + Oxygen <=> Glycine + 5,10-Methylenetetrahydrofolate + Hydrogen peroxide (R12967, EC 1.5.3.24). Catalysed by sarcosine oxidase, subunit gamma: soxG. Alternatively: Sarcosine + 2 Oxidized ferredoxin + H2O <=> Glycine + Formaldehyde + 2 Reduced ferredoxin + 2 H+ (R13029, EC 1.5.7.3). Catalysed by N,N-dimethylglycine/sarcosine dehydrogenase: dgcA.
4. Glycine <=> L-Serine. 5,10-Methylenetetrahydrofolate + Glycine + H2O <=> Tetrahydrofolate + L-Serine (R00945, EC 2.1.2.1). Catalysed by glycine hydroxymethyltransferase: glyA (QEN58_02060), glyA (QEN58_06035).
5. L-Serine <=> Pyruvate. L-Serine <=> Pyruvate + Ammonia (R00220, EC 4.3.1.19). Catalysed by threonine dehydratase: ilvA (QEN58_00110).

Reaction sequence 21 (genes listed for only part of it):
1. AMP <=> IMP. Reaction R00181.
2. IMP <=> Inosine. IMP + H2O <=> Inosine + Orthophosphate (R01126, EC 3.1.3.5, 3.1.3.-). Catalysed by 5'/3'-nucleotidase: surE (QEN58_14585); GMP/IMP 5'-nucleotidase: yrfG (QEN58_06295).
3. From the substrate of step 1: AMP <=> Adenosine. AMP + H2O <=> Adenosine + Orthophosphate (R00183, EC 3.1.3.5). Catalysed by 5'/3'-nucleotidase: surE.
4. Adenosine <=> Inosine. Adenosine + H2O <=> Inosine + Ammonia (R01560, EC 3.5.4.4). Catalysed by purine-nucleoside/S-methyl-5'-thioadenosine phosphorylase / adenosine deaminase: pgeF (QEN58_16060).
5. Inosine <=> Hypoxanthine. Inosine + Orthophosphate <=> Hypoxanthine + alpha-D-Ribose 1-phosphate (R01863, EC 2.4.2.1). Catalysed by purine-nucleoside phosphorylase: deoD (QEN58_04675); purine-nucleoside/S-methyl-5'-thioadenosine phosphorylase / adenosine deaminase: pgeF.
6. Hypoxanthine <=> Xanthine. Hypoxanthine + NAD+ + H2O <=> Xanthine + NADH + H+ (R01768, EC 1.17.1.4). Catalysed by xanthine dehydrogenase small subunit: xdhA (QEN58_10265); xanthine dehydrogenase large subunit: xdhB (QEN58_10270); xanthine dehydrogenase YagT iron-sulfur-binding subunit: paoA (QEN58_18565).
7. Xanthine <=> Urate. Xanthine + NAD+ + H2O <=> Urate + NADH + H+ (R02103, EC 1.17.1.4). Catalysed by xanthine dehydrogenase small subunit: xdhA; xanthine dehydrogenase large subunit: xdhB; xanthine dehydrogenase YagT iron-sulfur-binding subunit: paoA.

Reaction sequence 22 (genes listed for only part of it):
1. Chorismate <=> Anthranilate. Chorismate + Ammonia <=> Anthranilate + Pyruvate + H2O (R00985, EC 4.1.3.27). Catalysed by anthranilate synthase component II: QEN58_07800, QEN58_12300. Alternatively: Chorismate + L-Glutamine <=> Anthranilate + Pyruvate + L-Glutamate (R00986, EC 4.1.3.27). Catalysed by anthranilate synthase component II: QEN58_07800, QEN58_12300.
2. Anthranilate <=> N-(5-Phospho-D-ribosyl)anthranilate. N-(5-Phospho-D-ribosyl)anthranilate + Diphosphate <=> Anthranilate + 5-Phospho-alpha-D-ribose 1-diphosphate (R01073, EC 2.4.2.18). Catalysed by anthranilate phosphoribosyltransferase: trpD (QEN58_12295).
3. N-(5-Phospho-D-ribosyl)anthranilate <=> 1-(2-Carboxyphenylamino)-1-deoxy-D-ribulose 5-phosphate. Reaction R03509.
4. 1-(2-Carboxyphenylamino)-1-deoxy-D-ribulose 5-phosphate <=> Indoleglycerol phosphate. 1-(2-Carboxyphenylamino)-1-deoxy-D-ribulose 5-phosphate <=> Indoleglycerol phosphate + CO2 + H2O (R03508, EC 4.1.1.48). Catalysed by indole-3-glycerol phosphate synthase: trpC (QEN58_12290).
5. Indoleglycerol phosphate <=> L-Tryptophan. L-Serine + Indoleglycerol phosphate <=> L-Tryptophan + D-Glyceraldehyde 3-phosphate + H2O (R02722, EC 4.2.1.20). Catalysed by tryptophan synthase alpha chain: trpA (QEN58_10695), trpA (QEN58_13170); tryptophan synthase beta chain: trpB (QEN58_10700), trpB (QEN58_13175).

Reaction sequence 23:
1. Sedoheptulose 7-phosphate <=> D-glycero-beta-D-manno-Heptose 7-phosphate (R05645, EC 5.3.1.28). Catalysed by D-sedoheptulose 7-phosphate isomerase: QEN58_07295.
2. D-glycero-beta-D-manno-Heptose 7-phosphate <=> D-glycero-beta-D-manno-Heptose 1,7-bisphosphate. ATP + D-glycero-beta-D-manno-Heptose 7-phosphate <=> ADP + D-glycero-beta-D-manno-Heptose 1,7-bisphosphate (R05646, EC 2.7.1.167). Catalysed by D-beta-D-heptose 7-phosphate kinase / D-beta-D-heptose 1-phosphate adenosyltransferase: hldE (QEN58_00095).
3. D-glycero-beta-D-manno-Heptose 1,7-bisphosphate <=> D-glycero-beta-D-manno-Heptose 1-phosphate. D-glycero-beta-D-manno-Heptose 1,7-bisphosphate + H2O <=> D-glycero-beta-D-manno-Heptose 1-phosphate + Orthophosphate (R05647, EC 3.1.3.82). Catalysed by D-glycero-D-manno-heptose 1,7-bisphosphate phosphatase: gmhB (QEN58_00025).
4. D-glycero-beta-D-manno-Heptose 1-phosphate <=> ADP-D-glycero-beta-D-manno-heptose. ATP + D-glycero-beta-D-manno-Heptose 1-phosphate <=> Diphosphate + ADP-D-glycero-beta-D-manno-heptose (R05644, EC 2.7.7.70). Catalysed by D-beta-D-heptose 7-phosphate kinase / D-beta-D-heptose 1-phosphate adenosyltransferase: hldE.
5. ADP-D-glycero-beta-D-manno-heptose <=> ADP-L-glycero-beta-D-manno-heptose (R05176, EC 5.1.3.20). Catalysed by ADP-L-glycero-D-manno-heptose 6-epimerase: rfaD (QEN58_00040).

Reaction sequence 24:
1. D-Fructose 6-phosphate + D-Glyceraldehyde 3-phosphate <=> D-Erythrose 4-phosphate + D-Xylulose 5-phosphate (R01067, EC 2.2.1.1). Catalysed by transketolase: tkt (QEN58_01800).
2. D-Erythrose 4-phosphate + D-Fructose 6-phosphate <=> Sedoheptulose 7-phosphate + D-Glyceraldehyde 3-phosphate. Sedoheptulose 7-phosphate + D-Glyceraldehyde 3-phosphate <=> D-Erythrose 4-phosphate + D-Fructose 6-phosphate (R08575, EC 2.2.1.2). Catalysed by transaldolase: tal (QEN58_05330).
3. Sedoheptulose 7-phosphate + D-Glyceraldehyde 3-phosphate <=> D-Ribose 5-phosphate + D-Xylulose 5-phosphate (R01641, EC 2.2.1.1). Catalysed by transketolase: tkt.
4. D-Xylulose 5-phosphate <=> D-Ribulose 5-phosphate. D-Ribulose 5-phosphate <=> D-Xylulose 5-phosphate (R01529, EC 5.1.3.1). Catalysed by ribulose-phosphate 3-epimerase: rpe (QEN58_12320).
5. D-Ribulose 5-phosphate <=> D-Ribose 5-phosphate. D-Ribose 5-phosphate <=> D-Ribulose 5-phosphate (R01056, EC 5.3.1.6). Catalysed by ribose 5-phosphate isomerase A: rpiA (QEN58_00105).

Reaction sequence 25:
1. Pimeloyl-[acyl-carrier protein] <=> 8-Amino-7-oxononanoate. Pimeloyl-[acyl-carrier protein] + L-Alanine <=> 8-Amino-7-oxononanoate + Acyl-carrier protein + CO2 (R10124, EC 2.3.1.47). Catalysed by 8-amino-7-oxononanoate synthase: bioF (QEN58_02835).
2. New starting compound: Pimeloyl-CoA <=> 8-Amino-7-oxononanoate. Pimeloyl-CoA + L-Alanine <=> 8-Amino-7-oxononanoate + CoA + CO2 (R03210, EC 2.3.1.47). Catalysed by 8-amino-7-oxononanoate synthase: bioF.
3. 8-Amino-7-oxononanoate <=> 7,8-Diaminononanoate. S-Adenosyl-L-methionine + 8-Amino-7-oxononanoate <=> S-Adenosyl-4-methylthio-2-oxobutanoate + 7,8-Diaminononanoate (R03231, EC 2.6.1.62). Catalysed by adenosylmethionine---8-amino-7-oxononanoate aminotransferase: bioA (QEN58_02815).
4. 7,8-Diaminononanoate <=> Dethiobiotin. ATP + 7,8-Diaminononanoate + CO2 <=> ADP + Orthophosphate + Dethiobiotin (R03182, EC 6.3.3.3). Catalysed by dethiobiotin synthetase: bioD (QEN58_02820).
5. Dethiobiotin <=> Biotin. Dethiobiotin + Sulfur donor + 2 S-Adenosyl-L-methionine + 2 e- + 2 H+ <=> Biotin + 2 L-Methionine + 2 5'-Deoxyadenosine (R01078, EC 2.8.1.6). Catalysed by biotin synthase: bioB (QEN58_02840).

This pathway is Metabolic pathways - Vreelandella neptunia MSP3.
KEGG pathway half01100
